Reactions with no subsystem in Saccharomyces cerevisiae S288C (part 105 of 132)
Subsystem of modelSCE_Insulin (edkerk/pcSecYeastSpecies), a genome-scale metabolic model of Saccharomyces cerevisiae S288C. It holds 21258 reactions and 874 genes.

18715. r_YLL018C_peptide_translation
   2234 H2O + 1117 ATP + 1117 GTP + 43 Ala-tRNA(Ala) + 36 Arg-tRNA(Arg) + 16 Asn-tRNA(Asn) + 33 Asp-tRNA(Asp) + 3 Cys-tRNA(Cys) + 23 Gln-tRNA(Gln) + 57 Glu-tRNA(Glu) + 32 Gly-tRNA(Gly) + 12 His-tRNA(His) + 28 Ile-tRNA(Ile) + 56 Leu-tRNA(Leu) + 48 Lys-tRNA(Lys) + 12 Met-tRNA(Met) + 28 Phe-tRNA(Phe) + 26 Pro-tRNA(Pro) + 28 Ser-tRNA(Ser) + 25 Thr-tRNA(Thr) + Trp-tRNA(Trp) + 18 Tyr-tRNA(Tyr) + 33 Val-tRNA(Val) → 2234 H+ + 2234 phosphate + 1117 ADP + 1117 GDP + 43 tRNA(Ala) + 36 tRNA(Arg) + 16 tRNA(Asn) + 33 tRNA(Asp) + 3 tRNA(Cys) + 23 tRNA(Gln) + 57 tRNA(Glu) + 32 tRNA(Gly) + 12 tRNA(His) + 28 tRNA(Ile) + 56 tRNA(Leu) + 48 tRNA(Lys) + 12 tRNA(Met) + 28 tRNA(Phe) + 26 tRNA(Pro) + 28 tRNA(Ser) + 25 tRNA(Thr) + tRNA(Trp) + 18 tRNA(Tyr) + 33 tRNA(Val) + YLL018C_peptide  (cytoplasm)

18716. r_YLL018C_A_peptide_translation
   398 H2O + 199 ATP + 199 GTP + 5 Ala-tRNA(Ala) + 5 Arg-tRNA(Arg) + 7 Asn-tRNA(Asn) + 9 Asp-tRNA(Asp) + 4 Cys-tRNA(Cys) + 4 Gln-tRNA(Gln) + 6 Glu-tRNA(Glu) + 7 Gly-tRNA(Gly) + 3 His-tRNA(His) + Ile-tRNA(Ile) + 11 Leu-tRNA(Leu) + 6 Lys-tRNA(Lys) + 7 Met-tRNA(Met) + Phe-tRNA(Phe) + 7 Pro-tRNA(Pro) + 6 Ser-tRNA(Ser) + 4 Thr-tRNA(Thr) + Trp-tRNA(Trp) + 4 Tyr-tRNA(Tyr) + Val-tRNA(Val) → 398 H+ + 398 phosphate + 199 ADP + 199 GDP + 5 tRNA(Ala) + 5 tRNA(Arg) + 7 tRNA(Asn) + 9 tRNA(Asp) + 4 tRNA(Cys) + 4 tRNA(Gln) + 6 tRNA(Glu) + 7 tRNA(Gly) + 3 tRNA(His) + tRNA(Ile) + 11 tRNA(Leu) + 6 tRNA(Lys) + 7 tRNA(Met) + tRNA(Phe) + 7 tRNA(Pro) + 6 tRNA(Ser) + 4 tRNA(Thr) + tRNA(Trp) + 4 tRNA(Tyr) + tRNA(Val) + YLL018C_A_peptide  (cytoplasm)

18717. r_YLL028W_peptide_translation
   2350 H2O + 1175 ATP + 1175 GTP + 59 Ala-tRNA(Ala) + 20 Arg-tRNA(Arg) + 19 Asn-tRNA(Asn) + 18 Asp-tRNA(Asp) + 12 Cys-tRNA(Cys) + 8 Gln-tRNA(Gln) + 26 Glu-tRNA(Glu) + 48 Gly-tRNA(Gly) + 11 His-tRNA(His) + 43 Ile-tRNA(Ile) + 58 Leu-tRNA(Leu) + 21 Lys-tRNA(Lys) + 22 Met-tRNA(Met) + 40 Phe-tRNA(Phe) + 33 Pro-tRNA(Pro) + 35 Ser-tRNA(Ser) + 33 Thr-tRNA(Thr) + 9 Trp-tRNA(Trp) + 26 Tyr-tRNA(Tyr) + 46 Val-tRNA(Val) → 2350 H+ + 2350 phosphate + 1175 ADP + 1175 GDP + 59 tRNA(Ala) + 20 tRNA(Arg) + 19 tRNA(Asn) + 18 tRNA(Asp) + 12 tRNA(Cys) + 8 tRNA(Gln) + 26 tRNA(Glu) + 48 tRNA(Gly) + 11 tRNA(His) + 43 tRNA(Ile) + 58 tRNA(Leu) + 21 tRNA(Lys) + 22 tRNA(Met) + 40 tRNA(Phe) + 33 tRNA(Pro) + 35 tRNA(Ser) + 33 tRNA(Thr) + 9 tRNA(Trp) + 26 tRNA(Tyr) + 46 tRNA(Val) + YLL028W_peptide  (cytoplasm)

18718. r_YLL031C_peptide_translation
   4074 H2O + 2037 ATP + 2037 GTP + 50 Ala-tRNA(Ala) + 28 Arg-tRNA(Arg) + 56 Asn-tRNA(Asn) + 53 Asp-tRNA(Asp) + 12 Cys-tRNA(Cys) + 35 Gln-tRNA(Gln) + 34 Glu-tRNA(Glu) + 52 Gly-tRNA(Gly) + 30 His-tRNA(His) + 107 Ile-tRNA(Ile) + 131 Leu-tRNA(Leu) + 46 Lys-tRNA(Lys) + 23 Met-tRNA(Met) + 71 Phe-tRNA(Phe) + 38 Pro-tRNA(Pro) + 77 Ser-tRNA(Ser) + 68 Thr-tRNA(Thr) + 22 Trp-tRNA(Trp) + 32 Tyr-tRNA(Tyr) + 53 Val-tRNA(Val) → 4074 H+ + 4074 phosphate + 2037 ADP + 2037 GDP + 50 tRNA(Ala) + 28 tRNA(Arg) + 56 tRNA(Asn) + 53 tRNA(Asp) + 12 tRNA(Cys) + 35 tRNA(Gln) + 34 tRNA(Glu) + 52 tRNA(Gly) + 30 tRNA(His) + 107 tRNA(Ile) + 131 tRNA(Leu) + 46 tRNA(Lys) + 23 tRNA(Met) + 71 tRNA(Phe) + 38 tRNA(Pro) + 77 tRNA(Ser) + 68 tRNA(Thr) + 22 tRNA(Trp) + 32 tRNA(Tyr) + 53 tRNA(Val) + YLL031C_peptide  (cytoplasm)

18719. r_YLL041C_peptide_translation
   1070 H2O + 535 ATP + 535 GTP + 19 Ala-tRNA(Ala) + 15 Arg-tRNA(Arg) + 12 Asn-tRNA(Asn) + 14 Asp-tRNA(Asp) + 15 Cys-tRNA(Cys) + 14 Gln-tRNA(Gln) + 9 Glu-tRNA(Glu) + 11 Gly-tRNA(Gly) + 4 His-tRNA(His) + 14 Ile-tRNA(Ile) + 29 Leu-tRNA(Leu) + 21 Lys-tRNA(Lys) + 10 Met-tRNA(Met) + 7 Phe-tRNA(Phe) + 14 Pro-tRNA(Pro) + 17 Ser-tRNA(Ser) + 18 Thr-tRNA(Thr) + 4 Trp-tRNA(Trp) + 11 Tyr-tRNA(Tyr) + 9 Val-tRNA(Val) → 1070 H+ + 1070 phosphate + 535 ADP + 535 GDP + 19 tRNA(Ala) + 15 tRNA(Arg) + 12 tRNA(Asn) + 14 tRNA(Asp) + 15 tRNA(Cys) + 14 tRNA(Gln) + 9 tRNA(Glu) + 11 tRNA(Gly) + 4 tRNA(His) + 14 tRNA(Ile) + 29 tRNA(Leu) + 21 tRNA(Lys) + 10 tRNA(Met) + 7 tRNA(Phe) + 14 tRNA(Pro) + 17 tRNA(Ser) + 18 tRNA(Thr) + 4 tRNA(Trp) + 11 tRNA(Tyr) + 9 tRNA(Val) + YLL041C_peptide  (cytoplasm)

18720. r_YLL043W_peptide_translation
   2682 H2O + 1341 ATP + 1341 GTP + 51 Ala-tRNA(Ala) + 29 Arg-tRNA(Arg) + 55 Asn-tRNA(Asn) + 35 Asp-tRNA(Asp) + 6 Cys-tRNA(Cys) + 25 Gln-tRNA(Gln) + 28 Glu-tRNA(Glu) + 49 Gly-tRNA(Gly) + 18 His-tRNA(His) + 29 Ile-tRNA(Ile) + 41 Leu-tRNA(Leu) + 29 Lys-tRNA(Lys) + 23 Met-tRNA(Met) + 32 Phe-tRNA(Phe) + 34 Pro-tRNA(Pro) + 69 Ser-tRNA(Ser) + 43 Thr-tRNA(Thr) + 10 Trp-tRNA(Trp) + 25 Tyr-tRNA(Tyr) + 39 Val-tRNA(Val) → 2682 H+ + 2682 phosphate + 1341 ADP + 1341 GDP + 51 tRNA(Ala) + 29 tRNA(Arg) + 55 tRNA(Asn) + 35 tRNA(Asp) + 6 tRNA(Cys) + 25 tRNA(Gln) + 28 tRNA(Glu) + 49 tRNA(Gly) + 18 tRNA(His) + 29 tRNA(Ile) + 41 tRNA(Leu) + 29 tRNA(Lys) + 23 tRNA(Met) + 32 tRNA(Phe) + 34 tRNA(Pro) + 69 tRNA(Ser) + 43 tRNA(Thr) + 10 tRNA(Trp) + 25 tRNA(Tyr) + 39 tRNA(Val) + YLL043W_peptide  (cytoplasm)

18721. r_YLL048C_peptide_translation
   6650 H2O + 3325 ATP + 3325 GTP + 105 Ala-tRNA(Ala) + 76 Arg-tRNA(Arg) + 96 Asn-tRNA(Asn) + 78 Asp-tRNA(Asp) + 15 Cys-tRNA(Cys) + 59 Gln-tRNA(Gln) + 93 Glu-tRNA(Glu) + 78 Gly-tRNA(Gly) + 29 His-tRNA(His) + 152 Ile-tRNA(Ile) + 185 Leu-tRNA(Leu) + 101 Lys-tRNA(Lys) + 30 Met-tRNA(Met) + 98 Phe-tRNA(Phe) + 49 Pro-tRNA(Pro) + 142 Ser-tRNA(Ser) + 81 Thr-tRNA(Thr) + 27 Trp-tRNA(Trp) + 63 Tyr-tRNA(Tyr) + 105 Val-tRNA(Val) → 6650 H+ + 6650 phosphate + 3325 ADP + 3325 GDP + 105 tRNA(Ala) + 76 tRNA(Arg) + 96 tRNA(Asn) + 78 tRNA(Asp) + 15 tRNA(Cys) + 59 tRNA(Gln) + 93 tRNA(Glu) + 78 tRNA(Gly) + 29 tRNA(His) + 152 tRNA(Ile) + 185 tRNA(Leu) + 101 tRNA(Lys) + 30 tRNA(Met) + 98 tRNA(Phe) + 49 tRNA(Pro) + 142 tRNA(Ser) + 81 tRNA(Thr) + 27 tRNA(Trp) + 63 tRNA(Tyr) + 105 tRNA(Val) + YLL048C_peptide  (cytoplasm)

18722. r_YLL051C_peptide_translation
   2854 H2O + 1427 ATP + 1427 GTP + 37 Ala-tRNA(Ala) + 28 Arg-tRNA(Arg) + 45 Asn-tRNA(Asn) + 25 Asp-tRNA(Asp) + 13 Cys-tRNA(Cys) + 16 Gln-tRNA(Gln) + 26 Glu-tRNA(Glu) + 31 Gly-tRNA(Gly) + 29 His-tRNA(His) + 67 Ile-tRNA(Ile) + 83 Leu-tRNA(Leu) + 38 Lys-tRNA(Lys) + 9 Met-tRNA(Met) + 55 Phe-tRNA(Phe) + 28 Pro-tRNA(Pro) + 62 Ser-tRNA(Ser) + 35 Thr-tRNA(Thr) + 15 Trp-tRNA(Trp) + 31 Tyr-tRNA(Tyr) + 40 Val-tRNA(Val) → 2854 H+ + 2854 phosphate + 1427 ADP + 1427 GDP + 37 tRNA(Ala) + 28 tRNA(Arg) + 45 tRNA(Asn) + 25 tRNA(Asp) + 13 tRNA(Cys) + 16 tRNA(Gln) + 26 tRNA(Glu) + 31 tRNA(Gly) + 29 tRNA(His) + 67 tRNA(Ile) + 83 tRNA(Leu) + 38 tRNA(Lys) + 9 tRNA(Met) + 55 tRNA(Phe) + 28 tRNA(Pro) + 62 tRNA(Ser) + 35 tRNA(Thr) + 15 tRNA(Trp) + 31 tRNA(Tyr) + 40 tRNA(Val) + YLL051C_peptide  (cytoplasm)

18723. r_YLL052C_peptide_translation
   602 H2O + 301 ATP + 301 GTP + 7 Ala-tRNA(Ala) + 5 Arg-tRNA(Arg) + 8 Asn-tRNA(Asn) + 9 Asp-tRNA(Asp) + 8 Cys-tRNA(Cys) + 4 Gln-tRNA(Gln) + 8 Glu-tRNA(Glu) + 10 Gly-tRNA(Gly) + 7 His-tRNA(His) + 8 Ile-tRNA(Ile) + 9 Leu-tRNA(Leu) + 2 Lys-tRNA(Lys) + 6 Met-tRNA(Met) + 13 Phe-tRNA(Phe) + 7 Pro-tRNA(Pro) + 14 Ser-tRNA(Ser) + 7 Thr-tRNA(Thr) + 7 Trp-tRNA(Trp) + 2 Tyr-tRNA(Tyr) + 9 Val-tRNA(Val) → 602 H+ + 602 phosphate + 301 ADP + 301 GDP + 7 tRNA(Ala) + 5 tRNA(Arg) + 8 tRNA(Asn) + 9 tRNA(Asp) + 8 tRNA(Cys) + 4 tRNA(Gln) + 8 tRNA(Glu) + 10 tRNA(Gly) + 7 tRNA(His) + 8 tRNA(Ile) + 9 tRNA(Leu) + 2 tRNA(Lys) + 6 tRNA(Met) + 13 tRNA(Phe) + 7 tRNA(Pro) + 14 tRNA(Ser) + 7 tRNA(Thr) + 7 tRNA(Trp) + 2 tRNA(Tyr) + 9 tRNA(Val) + YLL052C_peptide  (cytoplasm)

18724. r_YLL053C_peptide_translation
   614 H2O + 307 ATP + 307 GTP + 23 Ala-tRNA(Ala) + 5 Arg-tRNA(Arg) + 4 Asn-tRNA(Asn) + 2 Asp-tRNA(Asp) + 2 Cys-tRNA(Cys) + 4 Gln-tRNA(Gln) + 5 Glu-tRNA(Glu) + 15 Gly-tRNA(Gly) + 3 His-tRNA(His) + 7 Ile-tRNA(Ile) + 18 Leu-tRNA(Leu) + 5 Lys-tRNA(Lys) + 9 Met-tRNA(Met) + 8 Phe-tRNA(Phe) + 6 Pro-tRNA(Pro) + 7 Ser-tRNA(Ser) + 11 Thr-tRNA(Thr) + 5 Trp-tRNA(Trp) + 6 Tyr-tRNA(Tyr) + 8 Val-tRNA(Val) → 614 H+ + 614 phosphate + 307 ADP + 307 GDP + 23 tRNA(Ala) + 5 tRNA(Arg) + 4 tRNA(Asn) + 2 tRNA(Asp) + 2 tRNA(Cys) + 4 tRNA(Gln) + 5 tRNA(Glu) + 15 tRNA(Gly) + 3 tRNA(His) + 7 tRNA(Ile) + 18 tRNA(Leu) + 5 tRNA(Lys) + 9 tRNA(Met) + 8 tRNA(Phe) + 6 tRNA(Pro) + 7 tRNA(Ser) + 11 tRNA(Thr) + 5 tRNA(Trp) + 6 tRNA(Tyr) + 8 tRNA(Val) + YLL053C_peptide  (cytoplasm)

18725. r_YLL057C_peptide_translation
   1654 H2O + 827 ATP + 827 GTP + 23 Ala-tRNA(Ala) + 22 Arg-tRNA(Arg) + 19 Asn-tRNA(Asn) + 28 Asp-tRNA(Asp) + Cys-tRNA(Cys) + 18 Gln-tRNA(Gln) + 28 Glu-tRNA(Glu) + 23 Gly-tRNA(Gly) + 19 His-tRNA(His) + 19 Ile-tRNA(Ile) + 40 Leu-tRNA(Leu) + 26 Lys-tRNA(Lys) + 2 Met-tRNA(Met) + 20 Phe-tRNA(Phe) + 27 Pro-tRNA(Pro) + 30 Ser-tRNA(Ser) + 21 Thr-tRNA(Thr) + 5 Trp-tRNA(Trp) + 16 Tyr-tRNA(Tyr) + 26 Val-tRNA(Val) → 1654 H+ + 1654 phosphate + 827 ADP + 827 GDP + 23 tRNA(Ala) + 22 tRNA(Arg) + 19 tRNA(Asn) + 28 tRNA(Asp) + tRNA(Cys) + 18 tRNA(Gln) + 28 tRNA(Glu) + 23 tRNA(Gly) + 19 tRNA(His) + 19 tRNA(Ile) + 40 tRNA(Leu) + 26 tRNA(Lys) + 2 tRNA(Met) + 20 tRNA(Phe) + 27 tRNA(Pro) + 30 tRNA(Ser) + 21 tRNA(Thr) + 5 tRNA(Trp) + 16 tRNA(Tyr) + 26 tRNA(Val) + YLL057C_peptide  (cytoplasm)

18726. r_YLL058W_peptide_translation
   2306 H2O + 1153 ATP + 1153 GTP + 35 Ala-tRNA(Ala) + 25 Arg-tRNA(Arg) + 33 Asn-tRNA(Asn) + 25 Asp-tRNA(Asp) + 11 Cys-tRNA(Cys) + 11 Gln-tRNA(Gln) + 47 Glu-tRNA(Glu) + 41 Gly-tRNA(Gly) + 6 His-tRNA(His) + 24 Ile-tRNA(Ile) + 58 Leu-tRNA(Leu) + 46 Lys-tRNA(Lys) + 7 Met-tRNA(Met) + 36 Phe-tRNA(Phe) + 28 Pro-tRNA(Pro) + 46 Ser-tRNA(Ser) + 28 Thr-tRNA(Thr) + 6 Trp-tRNA(Trp) + 19 Tyr-tRNA(Tyr) + 44 Val-tRNA(Val) → 2306 H+ + 2306 phosphate + 1153 ADP + 1153 GDP + 35 tRNA(Ala) + 25 tRNA(Arg) + 33 tRNA(Asn) + 25 tRNA(Asp) + 11 tRNA(Cys) + 11 tRNA(Gln) + 47 tRNA(Glu) + 41 tRNA(Gly) + 6 tRNA(His) + 24 tRNA(Ile) + 58 tRNA(Leu) + 46 tRNA(Lys) + 7 tRNA(Met) + 36 tRNA(Phe) + 28 tRNA(Pro) + 46 tRNA(Ser) + 28 tRNA(Thr) + 6 tRNA(Trp) + 19 tRNA(Tyr) + 44 tRNA(Val) + YLL058W_peptide  (cytoplasm)

18727. r_YLL060C_peptide_translation
   938 H2O + 469 ATP + 469 GTP + 18 Ala-tRNA(Ala) + 13 Arg-tRNA(Arg) + 7 Asn-tRNA(Asn) + 10 Asp-tRNA(Asp) + 2 Cys-tRNA(Cys) + 7 Gln-tRNA(Gln) + 18 Glu-tRNA(Glu) + 17 Gly-tRNA(Gly) + 6 His-tRNA(His) + 14 Ile-tRNA(Ile) + 24 Leu-tRNA(Leu) + 18 Lys-tRNA(Lys) + 10 Met-tRNA(Met) + 7 Phe-tRNA(Phe) + 13 Pro-tRNA(Pro) + 10 Ser-tRNA(Ser) + 12 Thr-tRNA(Thr) + 3 Trp-tRNA(Trp) + 10 Tyr-tRNA(Tyr) + 15 Val-tRNA(Val) → 938 H+ + 938 phosphate + 469 ADP + 469 GDP + 18 tRNA(Ala) + 13 tRNA(Arg) + 7 tRNA(Asn) + 10 tRNA(Asp) + 2 tRNA(Cys) + 7 tRNA(Gln) + 18 tRNA(Glu) + 17 tRNA(Gly) + 6 tRNA(His) + 14 tRNA(Ile) + 24 tRNA(Leu) + 18 tRNA(Lys) + 10 tRNA(Met) + 7 tRNA(Phe) + 13 tRNA(Pro) + 10 tRNA(Ser) + 12 tRNA(Thr) + 3 tRNA(Trp) + 10 tRNA(Tyr) + 15 tRNA(Val) + YLL060C_peptide  (cytoplasm)

18728. r_YLL061W_peptide_translation
   2338 H2O + 1169 ATP + 1169 GTP + 44 Ala-tRNA(Ala) + 25 Arg-tRNA(Arg) + 19 Asn-tRNA(Asn) + 19 Asp-tRNA(Asp) + 17 Cys-tRNA(Cys) + 12 Gln-tRNA(Gln) + 22 Glu-tRNA(Glu) + 48 Gly-tRNA(Gly) + 8 His-tRNA(His) + 54 Ile-tRNA(Ile) + 54 Leu-tRNA(Leu) + 20 Lys-tRNA(Lys) + 17 Met-tRNA(Met) + 39 Phe-tRNA(Phe) + 21 Pro-tRNA(Pro) + 63 Ser-tRNA(Ser) + 25 Thr-tRNA(Thr) + 10 Trp-tRNA(Trp) + 26 Tyr-tRNA(Tyr) + 41 Val-tRNA(Val) → 2338 H+ + 2338 phosphate + 1169 ADP + 1169 GDP + 44 tRNA(Ala) + 25 tRNA(Arg) + 19 tRNA(Asn) + 19 tRNA(Asp) + 17 tRNA(Cys) + 12 tRNA(Gln) + 22 tRNA(Glu) + 48 tRNA(Gly) + 8 tRNA(His) + 54 tRNA(Ile) + 54 tRNA(Leu) + 20 tRNA(Lys) + 17 tRNA(Met) + 39 tRNA(Phe) + 21 tRNA(Pro) + 63 tRNA(Ser) + 25 tRNA(Thr) + 10 tRNA(Trp) + 26 tRNA(Tyr) + 41 tRNA(Val) + YLL061W_peptide  (cytoplasm)

18729. r_YLL062C_peptide_translation
   1302 H2O + 651 ATP + 651 GTP + 15 Ala-tRNA(Ala) + 12 Arg-tRNA(Arg) + 21 Asn-tRNA(Asn) + 17 Asp-tRNA(Asp) + 4 Cys-tRNA(Cys) + 7 Gln-tRNA(Gln) + 26 Glu-tRNA(Glu) + 23 Gly-tRNA(Gly) + 8 His-tRNA(His) + 32 Ile-tRNA(Ile) + 27 Leu-tRNA(Leu) + 21 Lys-tRNA(Lys) + 8 Met-tRNA(Met) + 15 Phe-tRNA(Phe) + 17 Pro-tRNA(Pro) + 23 Ser-tRNA(Ser) + 16 Thr-tRNA(Thr) + 6 Trp-tRNA(Trp) + 12 Tyr-tRNA(Tyr) + 15 Val-tRNA(Val) → 1302 H+ + 1302 phosphate + 651 ADP + 651 GDP + 15 tRNA(Ala) + 12 tRNA(Arg) + 21 tRNA(Asn) + 17 tRNA(Asp) + 4 tRNA(Cys) + 7 tRNA(Gln) + 26 tRNA(Glu) + 23 tRNA(Gly) + 8 tRNA(His) + 32 tRNA(Ile) + 27 tRNA(Leu) + 21 tRNA(Lys) + 8 tRNA(Met) + 15 tRNA(Phe) + 17 tRNA(Pro) + 23 tRNA(Ser) + 16 tRNA(Thr) + 6 tRNA(Trp) + 12 tRNA(Tyr) + 15 tRNA(Val) + YLL062C_peptide  (cytoplasm)

18730. r_YLR011W_peptide_translation
   770 H2O + 385 ATP + 385 GTP + 13 Ala-tRNA(Ala) + 7 Arg-tRNA(Arg) + 8 Asn-tRNA(Asn) + 11 Asp-tRNA(Asp) + 3 Cys-tRNA(Cys) + 10 Gln-tRNA(Gln) + 13 Glu-tRNA(Glu) + 12 Gly-tRNA(Gly) + 5 His-tRNA(His) + 19 Ile-tRNA(Ile) + 18 Leu-tRNA(Leu) + 13 Lys-tRNA(Lys) + 4 Met-tRNA(Met) + Phe-tRNA(Phe) + 10 Pro-tRNA(Pro) + 10 Ser-tRNA(Ser) + 6 Thr-tRNA(Thr) + 3 Trp-tRNA(Trp) + 7 Tyr-tRNA(Tyr) + 19 Val-tRNA(Val) → 770 H+ + 770 phosphate + 385 ADP + 385 GDP + 13 tRNA(Ala) + 7 tRNA(Arg) + 8 tRNA(Asn) + 11 tRNA(Asp) + 3 tRNA(Cys) + 10 tRNA(Gln) + 13 tRNA(Glu) + 12 tRNA(Gly) + 5 tRNA(His) + 19 tRNA(Ile) + 18 tRNA(Leu) + 13 tRNA(Lys) + 4 tRNA(Met) + tRNA(Phe) + 10 tRNA(Pro) + 10 tRNA(Ser) + 6 tRNA(Thr) + 3 tRNA(Trp) + 7 tRNA(Tyr) + 19 tRNA(Val) + YLR011W_peptide  (cytoplasm)

18731. r_YLR017W_peptide_translation
   1354 H2O + 677 ATP + 677 GTP + 19 Ala-tRNA(Ala) + 15 Arg-tRNA(Arg) + 19 Asn-tRNA(Asn) + 11 Asp-tRNA(Asp) + 6 Cys-tRNA(Cys) + 9 Gln-tRNA(Gln) + 23 Glu-tRNA(Glu) + 22 Gly-tRNA(Gly) + 11 His-tRNA(His) + 24 Ile-tRNA(Ile) + 24 Leu-tRNA(Leu) + 20 Lys-tRNA(Lys) + 15 Met-tRNA(Met) + 17 Phe-tRNA(Phe) + 22 Pro-tRNA(Pro) + 25 Ser-tRNA(Ser) + 21 Thr-tRNA(Thr) + 3 Trp-tRNA(Trp) + 11 Tyr-tRNA(Tyr) + 21 Val-tRNA(Val) → 1354 H+ + 1354 phosphate + 677 ADP + 677 GDP + 19 tRNA(Ala) + 15 tRNA(Arg) + 19 tRNA(Asn) + 11 tRNA(Asp) + 6 tRNA(Cys) + 9 tRNA(Gln) + 23 tRNA(Glu) + 22 tRNA(Gly) + 11 tRNA(His) + 24 tRNA(Ile) + 24 tRNA(Leu) + 20 tRNA(Lys) + 15 tRNA(Met) + 17 tRNA(Phe) + 22 tRNA(Pro) + 25 tRNA(Ser) + 21 tRNA(Thr) + 3 tRNA(Trp) + 11 tRNA(Tyr) + 21 tRNA(Val) + YLR017W_peptide  (cytoplasm)

18732. r_YLR020C_peptide_translation
   2158 H2O + 1079 ATP + 1079 GTP + 28 Ala-tRNA(Ala) + 26 Arg-tRNA(Arg) + 39 Asn-tRNA(Asn) + 40 Asp-tRNA(Asp) + 2 Cys-tRNA(Cys) + 15 Gln-tRNA(Gln) + 26 Glu-tRNA(Glu) + 26 Gly-tRNA(Gly) + 15 His-tRNA(His) + 31 Ile-tRNA(Ile) + 57 Leu-tRNA(Leu) + 43 Lys-tRNA(Lys) + 18 Met-tRNA(Met) + 29 Phe-tRNA(Phe) + 24 Pro-tRNA(Pro) + 36 Ser-tRNA(Ser) + 19 Thr-tRNA(Thr) + 14 Trp-tRNA(Trp) + 20 Tyr-tRNA(Tyr) + 31 Val-tRNA(Val) → 2158 H+ + 2158 phosphate + 1079 ADP + 1079 GDP + 28 tRNA(Ala) + 26 tRNA(Arg) + 39 tRNA(Asn) + 40 tRNA(Asp) + 2 tRNA(Cys) + 15 tRNA(Gln) + 26 tRNA(Glu) + 26 tRNA(Gly) + 15 tRNA(His) + 31 tRNA(Ile) + 57 tRNA(Leu) + 43 tRNA(Lys) + 18 tRNA(Met) + 29 tRNA(Phe) + 24 tRNA(Pro) + 36 tRNA(Ser) + 19 tRNA(Thr) + 14 tRNA(Trp) + 20 tRNA(Tyr) + 31 tRNA(Val) + YLR020C_peptide  (cytoplasm)

18733. r_YLR027C_peptide_translation
   1678 H2O + 839 ATP + 839 GTP + 42 Ala-tRNA(Ala) + 13 Arg-tRNA(Arg) + 20 Asn-tRNA(Asn) + 20 Asp-tRNA(Asp) + 4 Cys-tRNA(Cys) + 19 Gln-tRNA(Gln) + 19 Glu-tRNA(Glu) + 28 Gly-tRNA(Gly) + 13 His-tRNA(His) + 24 Ile-tRNA(Ile) + 38 Leu-tRNA(Leu) + 29 Lys-tRNA(Lys) + 9 Met-tRNA(Met) + 19 Phe-tRNA(Phe) + 18 Pro-tRNA(Pro) + 29 Ser-tRNA(Ser) + 27 Thr-tRNA(Thr) + 6 Trp-tRNA(Trp) + 14 Tyr-tRNA(Tyr) + 28 Val-tRNA(Val) → 1678 H+ + 1678 phosphate + 839 ADP + 839 GDP + 42 tRNA(Ala) + 13 tRNA(Arg) + 20 tRNA(Asn) + 20 tRNA(Asp) + 4 tRNA(Cys) + 19 tRNA(Gln) + 19 tRNA(Glu) + 28 tRNA(Gly) + 13 tRNA(His) + 24 tRNA(Ile) + 38 tRNA(Leu) + 29 tRNA(Lys) + 9 tRNA(Met) + 19 tRNA(Phe) + 18 tRNA(Pro) + 29 tRNA(Ser) + 27 tRNA(Thr) + 6 tRNA(Trp) + 14 tRNA(Tyr) + 28 tRNA(Val) + YLR027C_peptide  (cytoplasm)

18734. r_YLR028C_peptide_translation
   2370 H2O + 1185 ATP + 1185 GTP + 55 Ala-tRNA(Ala) + 25 Arg-tRNA(Arg) + 29 Asn-tRNA(Asn) + 38 Asp-tRNA(Asp) + 7 Cys-tRNA(Cys) + 24 Gln-tRNA(Gln) + 35 Glu-tRNA(Glu) + 37 Gly-tRNA(Gly) + 12 His-tRNA(His) + 33 Ile-tRNA(Ile) + 53 Leu-tRNA(Leu) + 42 Lys-tRNA(Lys) + 10 Met-tRNA(Met) + 25 Phe-tRNA(Phe) + 27 Pro-tRNA(Pro) + 40 Ser-tRNA(Ser) + 25 Thr-tRNA(Thr) + 5 Trp-tRNA(Trp) + 19 Tyr-tRNA(Tyr) + 51 Val-tRNA(Val) → 2370 H+ + 2370 phosphate + 1185 ADP + 1185 GDP + 55 tRNA(Ala) + 25 tRNA(Arg) + 29 tRNA(Asn) + 38 tRNA(Asp) + 7 tRNA(Cys) + 24 tRNA(Gln) + 35 tRNA(Glu) + 37 tRNA(Gly) + 12 tRNA(His) + 33 tRNA(Ile) + 53 tRNA(Leu) + 42 tRNA(Lys) + 10 tRNA(Met) + 25 tRNA(Phe) + 27 tRNA(Pro) + 40 tRNA(Ser) + 25 tRNA(Thr) + 5 tRNA(Trp) + 19 tRNA(Tyr) + 51 tRNA(Val) + YLR028C_peptide  (cytoplasm)

18735. r_YLR038C_peptide_translation
   338 H2O + 169 ATP + 169 GTP + 5 Ala-tRNA(Ala) + 2 Arg-tRNA(Arg) + 5 Asn-tRNA(Asn) + 9 Asp-tRNA(Asp) + 4 Cys-tRNA(Cys) + 6 Gln-tRNA(Gln) + 4 Glu-tRNA(Glu) + 4 Gly-tRNA(Gly) + 3 His-tRNA(His) + 3 Ile-tRNA(Ile) + 3 Leu-tRNA(Leu) + 7 Lys-tRNA(Lys) + 3 Met-tRNA(Met) + 5 Phe-tRNA(Phe) + 4 Pro-tRNA(Pro) + 3 Ser-tRNA(Ser) + 3 Thr-tRNA(Thr) + 4 Trp-tRNA(Trp) + 3 Tyr-tRNA(Tyr) + 4 Val-tRNA(Val) → 338 H+ + 338 phosphate + 169 ADP + 169 GDP + 5 tRNA(Ala) + 2 tRNA(Arg) + 5 tRNA(Asn) + 9 tRNA(Asp) + 4 tRNA(Cys) + 6 tRNA(Gln) + 4 tRNA(Glu) + 4 tRNA(Gly) + 3 tRNA(His) + 3 tRNA(Ile) + 3 tRNA(Leu) + 7 tRNA(Lys) + 3 tRNA(Met) + 5 tRNA(Phe) + 4 tRNA(Pro) + 3 tRNA(Ser) + 3 tRNA(Thr) + 4 tRNA(Trp) + 3 tRNA(Tyr) + 4 tRNA(Val) + YLR038C_peptide  (cytoplasm)

18736. r_YLR043C_peptide_translation
   418 H2O + 209 ATP + 209 GTP + 16 Ala-tRNA(Ala) + 4 Asn-tRNA(Asn) + 7 Asp-tRNA(Asp) + 2 Cys-tRNA(Cys) + 6 Gln-tRNA(Gln) + 6 Glu-tRNA(Glu) + 4 Gly-tRNA(Gly) + 5 Ile-tRNA(Ile) + 6 Leu-tRNA(Leu) + 10 Lys-tRNA(Lys) + 5 Met-tRNA(Met) + 6 Phe-tRNA(Phe) + 5 Pro-tRNA(Pro) + 4 Ser-tRNA(Ser) + 4 Thr-tRNA(Thr) + Trp-tRNA(Trp) + 3 Tyr-tRNA(Tyr) + 10 Val-tRNA(Val) → 418 H+ + 418 phosphate + 209 ADP + 209 GDP + 16 tRNA(Ala) + 4 tRNA(Asn) + 7 tRNA(Asp) + 2 tRNA(Cys) + 6 tRNA(Gln) + 6 tRNA(Glu) + 4 tRNA(Gly) + 5 tRNA(Ile) + 6 tRNA(Leu) + 10 tRNA(Lys) + 5 tRNA(Met) + 6 tRNA(Phe) + 5 tRNA(Pro) + 4 tRNA(Ser) + 4 tRNA(Thr) + tRNA(Trp) + 3 tRNA(Tyr) + 10 tRNA(Val) + YLR043C_peptide  (cytoplasm)

18737. r_YLR044C_peptide_translation
   2258 H2O + 1129 ATP + 1129 GTP + 54 Ala-tRNA(Ala) + 15 Arg-tRNA(Arg) + 29 Asn-tRNA(Asn) + 29 Asp-tRNA(Asp) + 4 Cys-tRNA(Cys) + 22 Gln-tRNA(Gln) + 30 Glu-tRNA(Glu) + 42 Gly-tRNA(Gly) + 12 His-tRNA(His) + 37 Ile-tRNA(Ile) + 54 Leu-tRNA(Leu) + 35 Lys-tRNA(Lys) + 14 Met-tRNA(Met) + 23 Phe-tRNA(Phe) + 26 Pro-tRNA(Pro) + 30 Ser-tRNA(Ser) + 44 Thr-tRNA(Thr) + 7 Trp-tRNA(Trp) + 17 Tyr-tRNA(Tyr) + 40 Val-tRNA(Val) → 2258 H+ + 2258 phosphate + 1129 ADP + 1129 GDP + 54 tRNA(Ala) + 15 tRNA(Arg) + 29 tRNA(Asn) + 29 tRNA(Asp) + 4 tRNA(Cys) + 22 tRNA(Gln) + 30 tRNA(Glu) + 42 tRNA(Gly) + 12 tRNA(His) + 37 tRNA(Ile) + 54 tRNA(Leu) + 35 tRNA(Lys) + 14 tRNA(Met) + 23 tRNA(Phe) + 26 tRNA(Pro) + 30 tRNA(Ser) + 44 tRNA(Thr) + 7 tRNA(Trp) + 17 tRNA(Tyr) + 40 tRNA(Val) + YLR044C_peptide  (cytoplasm)

18738. r_YLR047C_peptide_translation
   2750 H2O + 1375 ATP + 1375 GTP + 28 Ala-tRNA(Ala) + 41 Arg-tRNA(Arg) + 36 Asn-tRNA(Asn) + 30 Asp-tRNA(Asp) + 12 Cys-tRNA(Cys) + 16 Gln-tRNA(Gln) + 26 Glu-tRNA(Glu) + 33 Gly-tRNA(Gly) + 29 His-tRNA(His) + 59 Ile-tRNA(Ile) + 80 Leu-tRNA(Leu) + 33 Lys-tRNA(Lys) + 11 Met-tRNA(Met) + 41 Phe-tRNA(Phe) + 39 Pro-tRNA(Pro) + 55 Ser-tRNA(Ser) + 39 Thr-tRNA(Thr) + 11 Trp-tRNA(Trp) + 29 Tyr-tRNA(Tyr) + 39 Val-tRNA(Val) → 2750 H+ + 2750 phosphate + 1375 ADP + 1375 GDP + 28 tRNA(Ala) + 41 tRNA(Arg) + 36 tRNA(Asn) + 30 tRNA(Asp) + 12 tRNA(Cys) + 16 tRNA(Gln) + 26 tRNA(Glu) + 33 tRNA(Gly) + 29 tRNA(His) + 59 tRNA(Ile) + 80 tRNA(Leu) + 33 tRNA(Lys) + 11 tRNA(Met) + 41 tRNA(Phe) + 39 tRNA(Pro) + 55 tRNA(Ser) + 39 tRNA(Thr) + 11 tRNA(Trp) + 29 tRNA(Tyr) + 39 tRNA(Val) + YLR047C_peptide  (cytoplasm)

18739. r_YLR056W_peptide_translation
   1466 H2O + 733 ATP + 733 GTP + 18 Ala-tRNA(Ala) + 14 Arg-tRNA(Arg) + 20 Asn-tRNA(Asn) + 20 Asp-tRNA(Asp) + 4 Cys-tRNA(Cys) + 8 Gln-tRNA(Gln) + 14 Glu-tRNA(Glu) + 14 Gly-tRNA(Gly) + 18 His-tRNA(His) + 19 Ile-tRNA(Ile) + 44 Leu-tRNA(Leu) + 20 Lys-tRNA(Lys) + 10 Met-tRNA(Met) + 26 Phe-tRNA(Phe) + 17 Pro-tRNA(Pro) + 25 Ser-tRNA(Ser) + 18 Thr-tRNA(Thr) + 10 Trp-tRNA(Trp) + 20 Tyr-tRNA(Tyr) + 27 Val-tRNA(Val) → 1466 H+ + 1466 phosphate + 733 ADP + 733 GDP + 18 tRNA(Ala) + 14 tRNA(Arg) + 20 tRNA(Asn) + 20 tRNA(Asp) + 4 tRNA(Cys) + 8 tRNA(Gln) + 14 tRNA(Glu) + 14 tRNA(Gly) + 18 tRNA(His) + 19 tRNA(Ile) + 44 tRNA(Leu) + 20 tRNA(Lys) + 10 tRNA(Met) + 26 tRNA(Phe) + 17 tRNA(Pro) + 25 tRNA(Ser) + 18 tRNA(Thr) + 10 tRNA(Trp) + 20 tRNA(Tyr) + 27 tRNA(Val) + YLR056W_peptide  (cytoplasm)

18740. r_YLR057W_peptide_translation
   3402 H2O + 1701 ATP + 1701 GTP + 24 Ala-tRNA(Ala) + 36 Arg-tRNA(Arg) + 54 Asn-tRNA(Asn) + 61 Asp-tRNA(Asp) + 7 Cys-tRNA(Cys) + 34 Gln-tRNA(Gln) + 53 Glu-tRNA(Glu) + 44 Gly-tRNA(Gly) + 11 His-tRNA(His) + 64 Ile-tRNA(Ile) + 91 Leu-tRNA(Leu) + 63 Lys-tRNA(Lys) + 24 Met-tRNA(Met) + 44 Phe-tRNA(Phe) + 35 Pro-tRNA(Pro) + 81 Ser-tRNA(Ser) + 50 Thr-tRNA(Thr) + 9 Trp-tRNA(Trp) + 28 Tyr-tRNA(Tyr) + 37 Val-tRNA(Val) → 3402 H+ + 3402 phosphate + 1701 ADP + 1701 GDP + 24 tRNA(Ala) + 36 tRNA(Arg) + 54 tRNA(Asn) + 61 tRNA(Asp) + 7 tRNA(Cys) + 34 tRNA(Gln) + 53 tRNA(Glu) + 44 tRNA(Gly) + 11 tRNA(His) + 64 tRNA(Ile) + 91 tRNA(Leu) + 63 tRNA(Lys) + 24 tRNA(Met) + 44 tRNA(Phe) + 35 tRNA(Pro) + 81 tRNA(Ser) + 50 tRNA(Thr) + 9 tRNA(Trp) + 28 tRNA(Tyr) + 37 tRNA(Val) + YLR057W_peptide  (cytoplasm)

18741. r_YLR058C_peptide_translation
   1882 H2O + 941 ATP + 941 GTP + 39 Ala-tRNA(Ala) + 23 Arg-tRNA(Arg) + 20 Asn-tRNA(Asn) + 26 Asp-tRNA(Asp) + 5 Cys-tRNA(Cys) + 15 Gln-tRNA(Gln) + 29 Glu-tRNA(Glu) + 35 Gly-tRNA(Gly) + 16 His-tRNA(His) + 31 Ile-tRNA(Ile) + 37 Leu-tRNA(Leu) + 31 Lys-tRNA(Lys) + 12 Met-tRNA(Met) + 15 Phe-tRNA(Phe) + 24 Pro-tRNA(Pro) + 29 Ser-tRNA(Ser) + 26 Thr-tRNA(Thr) + 3 Trp-tRNA(Trp) + 23 Tyr-tRNA(Tyr) + 31 Val-tRNA(Val) → 1882 H+ + 1882 phosphate + 941 ADP + 941 GDP + 39 tRNA(Ala) + 23 tRNA(Arg) + 20 tRNA(Asn) + 26 tRNA(Asp) + 5 tRNA(Cys) + 15 tRNA(Gln) + 29 tRNA(Glu) + 35 tRNA(Gly) + 16 tRNA(His) + 31 tRNA(Ile) + 37 tRNA(Leu) + 31 tRNA(Lys) + 12 tRNA(Met) + 15 tRNA(Phe) + 24 tRNA(Pro) + 29 tRNA(Ser) + 26 tRNA(Thr) + 3 tRNA(Trp) + 23 tRNA(Tyr) + 31 tRNA(Val) + YLR058C_peptide  (cytoplasm)

18742. r_YLR060W_peptide_translation
   2386 H2O + 1193 ATP + 1193 GTP + 37 Ala-tRNA(Ala) + 25 Arg-tRNA(Arg) + 32 Asn-tRNA(Asn) + 40 Asp-tRNA(Asp) + 9 Cys-tRNA(Cys) + 18 Gln-tRNA(Gln) + 47 Glu-tRNA(Glu) + 28 Gly-tRNA(Gly) + 15 His-tRNA(His) + 43 Ile-tRNA(Ile) + 55 Leu-tRNA(Leu) + 46 Lys-tRNA(Lys) + 14 Met-tRNA(Met) + 29 Phe-tRNA(Phe) + 30 Pro-tRNA(Pro) + 38 Ser-tRNA(Ser) + 30 Thr-tRNA(Thr) + 4 Trp-tRNA(Trp) + 17 Tyr-tRNA(Tyr) + 39 Val-tRNA(Val) → 2386 H+ + 2386 phosphate + 1193 ADP + 1193 GDP + 37 tRNA(Ala) + 25 tRNA(Arg) + 32 tRNA(Asn) + 40 tRNA(Asp) + 9 tRNA(Cys) + 18 tRNA(Gln) + 47 tRNA(Glu) + 28 tRNA(Gly) + 15 tRNA(His) + 43 tRNA(Ile) + 55 tRNA(Leu) + 46 tRNA(Lys) + 14 tRNA(Met) + 29 tRNA(Phe) + 30 tRNA(Pro) + 38 tRNA(Ser) + 30 tRNA(Thr) + 4 tRNA(Trp) + 17 tRNA(Tyr) + 39 tRNA(Val) + YLR060W_peptide  (cytoplasm)

18743. r_YLR070C_peptide_translation
   1430 H2O + 715 ATP + 715 GTP + 26 Ala-tRNA(Ala) + 11 Arg-tRNA(Arg) + 11 Asn-tRNA(Asn) + 18 Asp-tRNA(Asp) + 7 Cys-tRNA(Cys) + 8 Gln-tRNA(Gln) + 26 Glu-tRNA(Glu) + 32 Gly-tRNA(Gly) + 9 His-tRNA(His) + 31 Ile-tRNA(Ile) + 25 Leu-tRNA(Leu) + 26 Lys-tRNA(Lys) + 6 Met-tRNA(Met) + 17 Phe-tRNA(Phe) + 20 Pro-tRNA(Pro) + 21 Ser-tRNA(Ser) + 21 Thr-tRNA(Thr) + 10 Tyr-tRNA(Tyr) + 32 Val-tRNA(Val) → 1430 H+ + 1430 phosphate + 715 ADP + 715 GDP + 26 tRNA(Ala) + 11 tRNA(Arg) + 11 tRNA(Asn) + 18 tRNA(Asp) + 7 tRNA(Cys) + 8 tRNA(Gln) + 26 tRNA(Glu) + 32 tRNA(Gly) + 9 tRNA(His) + 31 tRNA(Ile) + 25 tRNA(Leu) + 26 tRNA(Lys) + 6 tRNA(Met) + 17 tRNA(Phe) + 20 tRNA(Pro) + 21 tRNA(Ser) + 21 tRNA(Thr) + 10 tRNA(Tyr) + 32 tRNA(Val) + YLR070C_peptide  (cytoplasm)

18744. r_YLR081W_peptide_translation
   2302 H2O + 1151 ATP + 1151 GTP + 38 Ala-tRNA(Ala) + 15 Arg-tRNA(Arg) + 20 Asn-tRNA(Asn) + 16 Asp-tRNA(Asp) + 15 Cys-tRNA(Cys) + 19 Gln-tRNA(Gln) + 29 Glu-tRNA(Glu) + 52 Gly-tRNA(Gly) + 7 His-tRNA(His) + 40 Ile-tRNA(Ile) + 49 Leu-tRNA(Leu) + 30 Lys-tRNA(Lys) + 21 Met-tRNA(Met) + 38 Phe-tRNA(Phe) + 21 Pro-tRNA(Pro) + 51 Ser-tRNA(Ser) + 27 Thr-tRNA(Thr) + 14 Trp-tRNA(Trp) + 25 Tyr-tRNA(Tyr) + 48 Val-tRNA(Val) → 2302 H+ + 2302 phosphate + 1151 ADP + 1151 GDP + 38 tRNA(Ala) + 15 tRNA(Arg) + 20 tRNA(Asn) + 16 tRNA(Asp) + 15 tRNA(Cys) + 19 tRNA(Gln) + 29 tRNA(Glu) + 52 tRNA(Gly) + 7 tRNA(His) + 40 tRNA(Ile) + 49 tRNA(Leu) + 30 tRNA(Lys) + 21 tRNA(Met) + 38 tRNA(Phe) + 21 tRNA(Pro) + 51 tRNA(Ser) + 27 tRNA(Thr) + 14 tRNA(Trp) + 25 tRNA(Tyr) + 48 tRNA(Val) + YLR081W_peptide  (cytoplasm)

18745. r_YLR089C_peptide_translation
   2374 H2O + 1187 ATP + 1187 GTP + 38 Ala-tRNA(Ala) + 26 Arg-tRNA(Arg) + 26 Asn-tRNA(Asn) + 18 Asp-tRNA(Asp) + 6 Cys-tRNA(Cys) + 32 Gln-tRNA(Gln) + 48 Glu-tRNA(Glu) + 34 Gly-tRNA(Gly) + 18 His-tRNA(His) + 35 Ile-tRNA(Ile) + 60 Leu-tRNA(Leu) + 36 Lys-tRNA(Lys) + 11 Met-tRNA(Met) + 25 Phe-tRNA(Phe) + 34 Pro-tRNA(Pro) + 51 Ser-tRNA(Ser) + 35 Thr-tRNA(Thr) + 4 Trp-tRNA(Trp) + 21 Tyr-tRNA(Tyr) + 35 Val-tRNA(Val) → 2374 H+ + 2374 phosphate + 1187 ADP + 1187 GDP + 38 tRNA(Ala) + 26 tRNA(Arg) + 26 tRNA(Asn) + 18 tRNA(Asp) + 6 tRNA(Cys) + 32 tRNA(Gln) + 48 tRNA(Glu) + 34 tRNA(Gly) + 18 tRNA(His) + 35 tRNA(Ile) + 60 tRNA(Leu) + 36 tRNA(Lys) + 11 tRNA(Met) + 25 tRNA(Phe) + 34 tRNA(Pro) + 51 tRNA(Ser) + 35 tRNA(Thr) + 4 tRNA(Trp) + 21 tRNA(Tyr) + 35 tRNA(Val) + YLR089C_peptide  (cytoplasm)

18746. r_YLR092W_peptide_translation
   3578 H2O + 1789 ATP + 1789 GTP + 61 Ala-tRNA(Ala) + 32 Arg-tRNA(Arg) + 46 Asn-tRNA(Asn) + 49 Asp-tRNA(Asp) + 14 Cys-tRNA(Cys) + 21 Gln-tRNA(Gln) + 42 Glu-tRNA(Glu) + 53 Gly-tRNA(Gly) + 17 His-tRNA(His) + 63 Ile-tRNA(Ile) + 79 Leu-tRNA(Leu) + 52 Lys-tRNA(Lys) + 11 Met-tRNA(Met) + 45 Phe-tRNA(Phe) + 48 Pro-tRNA(Pro) + 81 Ser-tRNA(Ser) + 51 Thr-tRNA(Thr) + 17 Trp-tRNA(Trp) + 42 Tyr-tRNA(Tyr) + 70 Val-tRNA(Val) → 3578 H+ + 3578 phosphate + 1789 ADP + 1789 GDP + 61 tRNA(Ala) + 32 tRNA(Arg) + 46 tRNA(Asn) + 49 tRNA(Asp) + 14 tRNA(Cys) + 21 tRNA(Gln) + 42 tRNA(Glu) + 53 tRNA(Gly) + 17 tRNA(His) + 63 tRNA(Ile) + 79 tRNA(Leu) + 52 tRNA(Lys) + 11 tRNA(Met) + 45 tRNA(Phe) + 48 tRNA(Pro) + 81 tRNA(Ser) + 51 tRNA(Thr) + 17 tRNA(Trp) + 42 tRNA(Tyr) + 70 tRNA(Val) + YLR092W_peptide  (cytoplasm)

18747. r_YLR099C_peptide_translation
   1582 H2O + 791 ATP + 791 GTP + 24 Ala-tRNA(Ala) + 14 Arg-tRNA(Arg) + 26 Asn-tRNA(Asn) + 19 Asp-tRNA(Asp) + 5 Cys-tRNA(Cys) + 14 Gln-tRNA(Gln) + 18 Glu-tRNA(Glu) + 16 Gly-tRNA(Gly) + 13 His-tRNA(His) + 25 Ile-tRNA(Ile) + 30 Leu-tRNA(Leu) + 34 Lys-tRNA(Lys) + 10 Met-tRNA(Met) + 19 Phe-tRNA(Phe) + 21 Pro-tRNA(Pro) + 28 Ser-tRNA(Ser) + 27 Thr-tRNA(Thr) + 7 Trp-tRNA(Trp) + 19 Tyr-tRNA(Tyr) + 26 Val-tRNA(Val) → 1582 H+ + 1582 phosphate + 791 ADP + 791 GDP + 24 tRNA(Ala) + 14 tRNA(Arg) + 26 tRNA(Asn) + 19 tRNA(Asp) + 5 tRNA(Cys) + 14 tRNA(Gln) + 18 tRNA(Glu) + 16 tRNA(Gly) + 13 tRNA(His) + 25 tRNA(Ile) + 30 tRNA(Leu) + 34 tRNA(Lys) + 10 tRNA(Met) + 19 tRNA(Phe) + 21 tRNA(Pro) + 28 tRNA(Ser) + 27 tRNA(Thr) + 7 tRNA(Trp) + 19 tRNA(Tyr) + 26 tRNA(Val) + YLR099C_peptide  (cytoplasm)

18748. r_YLR100W_peptide_translation
   1394 H2O + 697 ATP + 697 GTP + 18 Ala-tRNA(Ala) + 13 Arg-tRNA(Arg) + 23 Asn-tRNA(Asn) + 22 Asp-tRNA(Asp) + Cys-tRNA(Cys) + 12 Gln-tRNA(Gln) + 15 Glu-tRNA(Glu) + 19 Gly-tRNA(Gly) + 3 His-tRNA(His) + 28 Ile-tRNA(Ile) + 34 Leu-tRNA(Leu) + 26 Lys-tRNA(Lys) + 8 Met-tRNA(Met) + 18 Phe-tRNA(Phe) + 13 Pro-tRNA(Pro) + 19 Ser-tRNA(Ser) + 22 Thr-tRNA(Thr) + 4 Trp-tRNA(Trp) + 22 Tyr-tRNA(Tyr) + 28 Val-tRNA(Val) → 1394 H+ + 1394 phosphate + 697 ADP + 697 GDP + 18 tRNA(Ala) + 13 tRNA(Arg) + 23 tRNA(Asn) + 22 tRNA(Asp) + tRNA(Cys) + 12 tRNA(Gln) + 15 tRNA(Glu) + 19 tRNA(Gly) + 3 tRNA(His) + 28 tRNA(Ile) + 34 tRNA(Leu) + 26 tRNA(Lys) + 8 tRNA(Met) + 18 tRNA(Phe) + 13 tRNA(Pro) + 19 tRNA(Ser) + 22 tRNA(Thr) + 4 tRNA(Trp) + 22 tRNA(Tyr) + 28 tRNA(Val) + YLR100W_peptide  (cytoplasm)

18749. r_YLR109W_peptide_translation
   710 H2O + 355 ATP + 355 GTP + 16 Ala-tRNA(Ala) + Arg-tRNA(Arg) + 7 Asn-tRNA(Asn) + 11 Asp-tRNA(Asp) + 3 Cys-tRNA(Cys) + 5 Gln-tRNA(Gln) + 10 Glu-tRNA(Glu) + 11 Gly-tRNA(Gly) + 3 His-tRNA(His) + 11 Ile-tRNA(Ile) + 8 Leu-tRNA(Leu) + 14 Lys-tRNA(Lys) + 4 Met-tRNA(Met) + 7 Phe-tRNA(Phe) + 8 Pro-tRNA(Pro) + 16 Ser-tRNA(Ser) + 12 Thr-tRNA(Thr) + 4 Trp-tRNA(Trp) + 6 Tyr-tRNA(Tyr) + 20 Val-tRNA(Val) → 710 H+ + 710 phosphate + 355 ADP + 355 GDP + 16 tRNA(Ala) + tRNA(Arg) + 7 tRNA(Asn) + 11 tRNA(Asp) + 3 tRNA(Cys) + 5 tRNA(Gln) + 10 tRNA(Glu) + 11 tRNA(Gly) + 3 tRNA(His) + 11 tRNA(Ile) + 8 tRNA(Leu) + 14 tRNA(Lys) + 4 tRNA(Met) + 7 tRNA(Phe) + 8 tRNA(Pro) + 16 tRNA(Ser) + 12 tRNA(Thr) + 4 tRNA(Trp) + 6 tRNA(Tyr) + 20 tRNA(Val) + YLR109W_peptide  (cytoplasm)

18750. r_YLR130C_peptide_translation
   1694 H2O + 847 ATP + 847 GTP + 35 Ala-tRNA(Ala) + 11 Arg-tRNA(Arg) + 17 Asn-tRNA(Asn) + 19 Asp-tRNA(Asp) + 6 Cys-tRNA(Cys) + 8 Gln-tRNA(Gln) + 27 Glu-tRNA(Glu) + 35 Gly-tRNA(Gly) + 15 His-tRNA(His) + 31 Ile-tRNA(Ile) + 44 Leu-tRNA(Leu) + 14 Lys-tRNA(Lys) + 11 Met-tRNA(Met) + 28 Phe-tRNA(Phe) + 17 Pro-tRNA(Pro) + 34 Ser-tRNA(Ser) + 23 Thr-tRNA(Thr) + 6 Trp-tRNA(Trp) + 14 Tyr-tRNA(Tyr) + 28 Val-tRNA(Val) → 1694 H+ + 1694 phosphate + 847 ADP + 847 GDP + 35 tRNA(Ala) + 11 tRNA(Arg) + 17 tRNA(Asn) + 19 tRNA(Asp) + 6 tRNA(Cys) + 8 tRNA(Gln) + 27 tRNA(Glu) + 35 tRNA(Gly) + 15 tRNA(His) + 31 tRNA(Ile) + 44 tRNA(Leu) + 14 tRNA(Lys) + 11 tRNA(Met) + 28 tRNA(Phe) + 17 tRNA(Pro) + 34 tRNA(Ser) + 23 tRNA(Thr) + 6 tRNA(Trp) + 14 tRNA(Tyr) + 28 tRNA(Val) + YLR130C_peptide  (cytoplasm)

18751. r_YLR133W_peptide_translation
   2334 H2O + 1167 ATP + 1167 GTP + 31 Ala-tRNA(Ala) + 30 Arg-tRNA(Arg) + 35 Asn-tRNA(Asn) + 38 Asp-tRNA(Asp) + 6 Cys-tRNA(Cys) + 30 Gln-tRNA(Gln) + 40 Glu-tRNA(Glu) + 27 Gly-tRNA(Gly) + 8 His-tRNA(His) + 44 Ile-tRNA(Ile) + 51 Leu-tRNA(Leu) + 37 Lys-tRNA(Lys) + 9 Met-tRNA(Met) + 18 Phe-tRNA(Phe) + 26 Pro-tRNA(Pro) + 61 Ser-tRNA(Ser) + 24 Thr-tRNA(Thr) + 12 Trp-tRNA(Trp) + 24 Tyr-tRNA(Tyr) + 32 Val-tRNA(Val) → 2334 H+ + 2334 phosphate + 1167 ADP + 1167 GDP + 31 tRNA(Ala) + 30 tRNA(Arg) + 35 tRNA(Asn) + 38 tRNA(Asp) + 6 tRNA(Cys) + 30 tRNA(Gln) + 40 tRNA(Glu) + 27 tRNA(Gly) + 8 tRNA(His) + 44 tRNA(Ile) + 51 tRNA(Leu) + 37 tRNA(Lys) + 9 tRNA(Met) + 18 tRNA(Phe) + 26 tRNA(Pro) + 61 tRNA(Ser) + 24 tRNA(Thr) + 12 tRNA(Trp) + 24 tRNA(Tyr) + 32 tRNA(Val) + YLR133W_peptide  (cytoplasm)

18752. r_YLR134W_peptide_translation
   2258 H2O + 1129 ATP + 1129 GTP + 52 Ala-tRNA(Ala) + 19 Arg-tRNA(Arg) + 29 Asn-tRNA(Asn) + 28 Asp-tRNA(Asp) + 4 Cys-tRNA(Cys) + 20 Gln-tRNA(Gln) + 32 Glu-tRNA(Glu) + 40 Gly-tRNA(Gly) + 14 His-tRNA(His) + 37 Ile-tRNA(Ile) + 55 Leu-tRNA(Leu) + 33 Lys-tRNA(Lys) + 15 Met-tRNA(Met) + 21 Phe-tRNA(Phe) + 27 Pro-tRNA(Pro) + 27 Ser-tRNA(Ser) + 42 Thr-tRNA(Thr) + 7 Trp-tRNA(Trp) + 18 Tyr-tRNA(Tyr) + 44 Val-tRNA(Val) → 2258 H+ + 2258 phosphate + 1129 ADP + 1129 GDP + 52 tRNA(Ala) + 19 tRNA(Arg) + 29 tRNA(Asn) + 28 tRNA(Asp) + 4 tRNA(Cys) + 20 tRNA(Gln) + 32 tRNA(Glu) + 40 tRNA(Gly) + 14 tRNA(His) + 37 tRNA(Ile) + 55 tRNA(Leu) + 33 tRNA(Lys) + 15 tRNA(Met) + 21 tRNA(Phe) + 27 tRNA(Pro) + 27 tRNA(Ser) + 42 tRNA(Thr) + 7 tRNA(Trp) + 18 tRNA(Tyr) + 44 tRNA(Val) + YLR134W_peptide  (cytoplasm)

18753. r_YLR138W_peptide_translation
   3946 H2O + 1973 ATP + 1973 GTP + 63 Ala-tRNA(Ala) + 58 Arg-tRNA(Arg) + 49 Asn-tRNA(Asn) + 56 Asp-tRNA(Asp) + 12 Cys-tRNA(Cys) + 21 Gln-tRNA(Gln) + 82 Glu-tRNA(Glu) + 78 Gly-tRNA(Gly) + 14 His-tRNA(His) + 69 Ile-tRNA(Ile) + 92 Leu-tRNA(Leu) + 57 Lys-tRNA(Lys) + 24 Met-tRNA(Met) + 38 Phe-tRNA(Phe) + 43 Pro-tRNA(Pro) + 86 Ser-tRNA(Ser) + 52 Thr-tRNA(Thr) + 15 Trp-tRNA(Trp) + 22 Tyr-tRNA(Tyr) + 55 Val-tRNA(Val) → 3946 H+ + 3946 phosphate + 1973 ADP + 1973 GDP + 63 tRNA(Ala) + 58 tRNA(Arg) + 49 tRNA(Asn) + 56 tRNA(Asp) + 12 tRNA(Cys) + 21 tRNA(Gln) + 82 tRNA(Glu) + 78 tRNA(Gly) + 14 tRNA(His) + 69 tRNA(Ile) + 92 tRNA(Leu) + 57 tRNA(Lys) + 24 tRNA(Met) + 38 tRNA(Phe) + 43 tRNA(Pro) + 86 tRNA(Ser) + 52 tRNA(Thr) + 15 tRNA(Trp) + 22 tRNA(Tyr) + 55 tRNA(Val) + YLR138W_peptide  (cytoplasm)

18754. r_YLR142W_peptide_translation
   1910 H2O + 955 ATP + 955 GTP + 24 Ala-tRNA(Ala) + 15 Arg-tRNA(Arg) + 37 Asn-tRNA(Asn) + 19 Asp-tRNA(Asp) + 5 Cys-tRNA(Cys) + 20 Gln-tRNA(Gln) + 24 Glu-tRNA(Glu) + 27 Gly-tRNA(Gly) + 9 His-tRNA(His) + 43 Ile-tRNA(Ile) + 54 Leu-tRNA(Leu) + 37 Lys-tRNA(Lys) + 9 Met-tRNA(Met) + 17 Phe-tRNA(Phe) + 25 Pro-tRNA(Pro) + 40 Ser-tRNA(Ser) + 24 Thr-tRNA(Thr) + 3 Trp-tRNA(Trp) + 19 Tyr-tRNA(Tyr) + 26 Val-tRNA(Val) → 1910 H+ + 1910 phosphate + 955 ADP + 955 GDP + 24 tRNA(Ala) + 15 tRNA(Arg) + 37 tRNA(Asn) + 19 tRNA(Asp) + 5 tRNA(Cys) + 20 tRNA(Gln) + 24 tRNA(Glu) + 27 tRNA(Gly) + 9 tRNA(His) + 43 tRNA(Ile) + 54 tRNA(Leu) + 37 tRNA(Lys) + 9 tRNA(Met) + 17 tRNA(Phe) + 25 tRNA(Pro) + 40 tRNA(Ser) + 24 tRNA(Thr) + 3 tRNA(Trp) + 19 tRNA(Tyr) + 26 tRNA(Val) + YLR142W_peptide  (cytoplasm)

18755. r_YLR143W_peptide_translation
   2746 H2O + 1373 ATP + 1373 GTP + 25 Ala-tRNA(Ala) + 26 Arg-tRNA(Arg) + 48 Asn-tRNA(Asn) + 42 Asp-tRNA(Asp) + 15 Cys-tRNA(Cys) + 34 Gln-tRNA(Gln) + 48 Glu-tRNA(Glu) + 39 Gly-tRNA(Gly) + 20 His-tRNA(His) + 46 Ile-tRNA(Ile) + 74 Leu-tRNA(Leu) + 45 Lys-tRNA(Lys) + 16 Met-tRNA(Met) + 30 Phe-tRNA(Phe) + 24 Pro-tRNA(Pro) + 51 Ser-tRNA(Ser) + 31 Thr-tRNA(Thr) + 6 Trp-tRNA(Trp) + 22 Tyr-tRNA(Tyr) + 44 Val-tRNA(Val) → 2746 H+ + 2746 phosphate + 1373 ADP + 1373 GDP + 25 tRNA(Ala) + 26 tRNA(Arg) + 48 tRNA(Asn) + 42 tRNA(Asp) + 15 tRNA(Cys) + 34 tRNA(Gln) + 48 tRNA(Glu) + 39 tRNA(Gly) + 20 tRNA(His) + 46 tRNA(Ile) + 74 tRNA(Leu) + 45 tRNA(Lys) + 16 tRNA(Met) + 30 tRNA(Phe) + 24 tRNA(Pro) + 51 tRNA(Ser) + 31 tRNA(Thr) + 6 tRNA(Trp) + 22 tRNA(Tyr) + 44 tRNA(Val) + YLR143W_peptide  (cytoplasm)

18756. r_YLR146C_peptide_translation
   1206 H2O + 603 ATP + 603 GTP + 15 Ala-tRNA(Ala) + 9 Arg-tRNA(Arg) + 18 Asn-tRNA(Asn) + 21 Asp-tRNA(Asp) + 5 Cys-tRNA(Cys) + 13 Gln-tRNA(Gln) + 20 Glu-tRNA(Glu) + 17 Gly-tRNA(Gly) + 7 His-tRNA(His) + 23 Ile-tRNA(Ile) + 25 Leu-tRNA(Leu) + 19 Lys-tRNA(Lys) + 8 Met-tRNA(Met) + 19 Phe-tRNA(Phe) + 13 Pro-tRNA(Pro) + 20 Ser-tRNA(Ser) + 14 Thr-tRNA(Thr) + 3 Trp-tRNA(Trp) + 11 Tyr-tRNA(Tyr) + 21 Val-tRNA(Val) → 1206 H+ + 1206 phosphate + 603 ADP + 603 GDP + 15 tRNA(Ala) + 9 tRNA(Arg) + 18 tRNA(Asn) + 21 tRNA(Asp) + 5 tRNA(Cys) + 13 tRNA(Gln) + 20 tRNA(Glu) + 17 tRNA(Gly) + 7 tRNA(His) + 23 tRNA(Ile) + 25 tRNA(Leu) + 19 tRNA(Lys) + 8 tRNA(Met) + 19 tRNA(Phe) + 13 tRNA(Pro) + 20 tRNA(Ser) + 14 tRNA(Thr) + 3 tRNA(Trp) + 11 tRNA(Tyr) + 21 tRNA(Val) + YLR146C_peptide  (cytoplasm)

18757. r_YLR151C_peptide_translation
   1366 H2O + 683 ATP + 683 GTP + 8 Ala-tRNA(Ala) + 19 Arg-tRNA(Arg) + 14 Asn-tRNA(Asn) + 22 Asp-tRNA(Asp) + 5 Cys-tRNA(Cys) + 7 Gln-tRNA(Gln) + 28 Glu-tRNA(Glu) + 23 Gly-tRNA(Gly) + 11 His-tRNA(His) + 20 Ile-tRNA(Ile) + 41 Leu-tRNA(Leu) + 26 Lys-tRNA(Lys) + 14 Met-tRNA(Met) + 18 Phe-tRNA(Phe) + 14 Pro-tRNA(Pro) + 24 Ser-tRNA(Ser) + 9 Thr-tRNA(Thr) + 7 Trp-tRNA(Trp) + 14 Tyr-tRNA(Tyr) + 17 Val-tRNA(Val) → 1366 H+ + 1366 phosphate + 683 ADP + 683 GDP + 8 tRNA(Ala) + 19 tRNA(Arg) + 14 tRNA(Asn) + 22 tRNA(Asp) + 5 tRNA(Cys) + 7 tRNA(Gln) + 28 tRNA(Glu) + 23 tRNA(Gly) + 11 tRNA(His) + 20 tRNA(Ile) + 41 tRNA(Leu) + 26 tRNA(Lys) + 14 tRNA(Met) + 18 tRNA(Phe) + 14 tRNA(Pro) + 24 tRNA(Ser) + 9 tRNA(Thr) + 7 tRNA(Trp) + 14 tRNA(Tyr) + 17 tRNA(Val) + YLR151C_peptide  (cytoplasm)

18758. r_YLR153C_peptide_translation
   2738 H2O + 1369 ATP + 1369 GTP + 56 Ala-tRNA(Ala) + 31 Arg-tRNA(Arg) + 27 Asn-tRNA(Asn) + 40 Asp-tRNA(Asp) + 6 Cys-tRNA(Cys) + 18 Gln-tRNA(Gln) + 40 Glu-tRNA(Glu) + 58 Gly-tRNA(Gly) + 22 His-tRNA(His) + 42 Ile-tRNA(Ile) + 49 Leu-tRNA(Leu) + 40 Lys-tRNA(Lys) + 12 Met-tRNA(Met) + 20 Phe-tRNA(Phe) + 36 Pro-tRNA(Pro) + 41 Ser-tRNA(Ser) + 42 Thr-tRNA(Thr) + 13 Trp-tRNA(Trp) + 31 Tyr-tRNA(Tyr) + 60 Val-tRNA(Val) → 2738 H+ + 2738 phosphate + 1369 ADP + 1369 GDP + 56 tRNA(Ala) + 31 tRNA(Arg) + 27 tRNA(Asn) + 40 tRNA(Asp) + 6 tRNA(Cys) + 18 tRNA(Gln) + 40 tRNA(Glu) + 58 tRNA(Gly) + 22 tRNA(His) + 42 tRNA(Ile) + 49 tRNA(Leu) + 40 tRNA(Lys) + 12 tRNA(Met) + 20 tRNA(Phe) + 36 tRNA(Pro) + 41 tRNA(Ser) + 42 tRNA(Thr) + 13 tRNA(Trp) + 31 tRNA(Tyr) + 60 tRNA(Val) + YLR153C_peptide  (cytoplasm)

18759. r_YLR155C_peptide_translation
   1454 H2O + 727 ATP + 727 GTP + 32 Ala-tRNA(Ala) + 10 Arg-tRNA(Arg) + 18 Asn-tRNA(Asn) + 19 Asp-tRNA(Asp) + 2 Cys-tRNA(Cys) + 9 Gln-tRNA(Gln) + 18 Glu-tRNA(Glu) + 35 Gly-tRNA(Gly) + 4 His-tRNA(His) + 24 Ile-tRNA(Ile) + 36 Leu-tRNA(Leu) + 13 Lys-tRNA(Lys) + 9 Met-tRNA(Met) + 11 Phe-tRNA(Phe) + 18 Pro-tRNA(Pro) + 37 Ser-tRNA(Ser) + 25 Thr-tRNA(Thr) + 3 Trp-tRNA(Trp) + 19 Tyr-tRNA(Tyr) + 21 Val-tRNA(Val) → 1454 H+ + 1454 phosphate + 727 ADP + 727 GDP + 32 tRNA(Ala) + 10 tRNA(Arg) + 18 tRNA(Asn) + 19 tRNA(Asp) + 2 tRNA(Cys) + 9 tRNA(Gln) + 18 tRNA(Glu) + 35 tRNA(Gly) + 4 tRNA(His) + 24 tRNA(Ile) + 36 tRNA(Leu) + 13 tRNA(Lys) + 9 tRNA(Met) + 11 tRNA(Phe) + 18 tRNA(Pro) + 37 tRNA(Ser) + 25 tRNA(Thr) + 3 tRNA(Trp) + 19 tRNA(Tyr) + 21 tRNA(Val) + YLR155C_peptide  (cytoplasm)

18760. r_YLR157C_peptide_translation
   1454 H2O + 727 ATP + 727 GTP + 32 Ala-tRNA(Ala) + 10 Arg-tRNA(Arg) + 18 Asn-tRNA(Asn) + 19 Asp-tRNA(Asp) + 2 Cys-tRNA(Cys) + 9 Gln-tRNA(Gln) + 18 Glu-tRNA(Glu) + 35 Gly-tRNA(Gly) + 4 His-tRNA(His) + 24 Ile-tRNA(Ile) + 36 Leu-tRNA(Leu) + 13 Lys-tRNA(Lys) + 9 Met-tRNA(Met) + 11 Phe-tRNA(Phe) + 18 Pro-tRNA(Pro) + 37 Ser-tRNA(Ser) + 25 Thr-tRNA(Thr) + 3 Trp-tRNA(Trp) + 19 Tyr-tRNA(Tyr) + 21 Val-tRNA(Val) → 1454 H+ + 1454 phosphate + 727 ADP + 727 GDP + 32 tRNA(Ala) + 10 tRNA(Arg) + 18 tRNA(Asn) + 19 tRNA(Asp) + 2 tRNA(Cys) + 9 tRNA(Gln) + 18 tRNA(Glu) + 35 tRNA(Gly) + 4 tRNA(His) + 24 tRNA(Ile) + 36 tRNA(Leu) + 13 tRNA(Lys) + 9 tRNA(Met) + 11 tRNA(Phe) + 18 tRNA(Pro) + 37 tRNA(Ser) + 25 tRNA(Thr) + 3 tRNA(Trp) + 19 tRNA(Tyr) + 21 tRNA(Val) + YLR157C_peptide  (cytoplasm)